A KEGG organism pathway
Organism: Colletotrichum destructivum (Eukaryotes > Fungi > Ascomycetes > Sordariomycetes) (part 6 of 10)
Derived from the reference map by orthology, which does not show that the pathway is active here.

Further reactions:
L-Aspartate 4-semialdehyde <=> (2S,4S)-4-Hydroxy-2,3,4,5-tetrahydrodipicolinate. L-Aspartate 4-semialdehyde + Pyruvate <=> (2S,4S)-4-Hydroxy-2,3,4,5-tetrahydrodipicolinate + H2O (R10147, EC 4.3.3.7). Catalysed by 4-hydroxy-tetrahydrodipicolinate synthase: CDEST_05853 (87942356).
(GlcNAc)4 (Man)3 (Asn)1 <=> (GlcNAc)5 (Man)3 (Asn)1. UDP-N-acetyl-D-glucosamine + G00015 <=> UDP + G00019 (R05986, EC 2.4.1.144). Catalysed by beta-1,4-mannosyl-glycoprotein beta-1,4-N-acetylglucosaminyltransferase: CDEST_03336 (87939839), CDEST_04609 (87941112).
(GlcA)2 (GlcNAc)1 (S)1 <=> (GlcA)1 (GlcNAc)1 (S)1. G13040 + H2O <=> G09660 + D-Glucuronate (R07818, EC 3.2.1.31). Catalysed by beta-glucuronidase: CDEST_04469.
5-Carboxy-2-pentenoyl-CoA <=> (3S)-3-Hydroxyadipyl-CoA. 5-Carboxy-2-pentenoyl-CoA + H2O <=> (3S)-3-Hydroxyadipyl-CoA (R06942, EC 4.2.1.17). Catalysed by enoyl-CoA hydratase: CDEST_00430, CDEST_01208.
(3S)-3-Hydroxyadipyl-CoA <=> 3-Oxoadipyl-CoA. (3S)-3-Hydroxyadipyl-CoA + NAD+ <=> 3-Oxoadipyl-CoA + NADH + H+ (R06941, EC 1.1.1.157). Catalysed by 3-hydroxybutyryl-CoA dehydrogenase: CDEST_04840 (87941343).
Oxaloacetate + Propanoyl-CoA <=> 2-Methylcitrate. 2-Methylcitrate + CoA <=> Propanoyl-CoA + Oxaloacetate + H2O (R00931, EC 2.3.3.5). Catalysed by 2-methylcitrate synthase: CDEST_07623.
2-Methylcitrate <=> (Z)-But-2-ene-1,2,3-tricarboxylate. 2-Methylcitrate <=> (Z)-But-2-ene-1,2,3-tricarboxylate + H2O (R04424, EC 4.2.1.79). Catalysed by 2-methylcitrate dehydratase: CDEST_08076 (87944579).
(2S,3R)-3-Hydroxybutane-1,2,3-tricarboxylate <=> Succinate. (2S,3R)-3-Hydroxybutane-1,2,3-tricarboxylate <=> Pyruvate + Succinate (R00409, EC 4.1.3.30). Catalysed by isocitrate/methylisocitrate lyase: CDEST_07624, CDEST_13625.
D-Fructose 6-phosphate <=> D-Mannose 6-phosphate. D-Mannose 6-phosphate <=> D-Fructose 6-phosphate (R00772, EC 5.3.1.8). Catalysed by mannose-6-phosphate isomerase: CDEST_05589 (87942092), CDEST_13234 (87949734).
Oxaloacetate <=> L-Aspartate. L-Aspartate + 2-Oxoglutarate <=> Oxaloacetate + L-Glutamate (R00355, EC 2.6.1.1). Catalysed by aspartate aminotransferase, cytoplasmic: CDEST_03574, CDEST_05479; aspartate aminotransferase, mitochondrial: CDEST_08633.
Pyruvate <=> L-Alanine. L-Alanine + 2-Oxoglutarate <=> Pyruvate + L-Glutamate (R00258, EC 2.6.1.2). Catalysed by alanine transaminase: CDEST_08826 (87945329).
N-Acetyl-L-citrulline <=> L-Citrulline. N-Acetyl-L-citrulline + H2O <=> Acetate + L-Citrulline (R09107, EC 3.5.1.16). Catalysed by acetylornithine deacetylase: CDEST_06147, CDEST_09291.
Acetate <=> Acetyl phosphate. ATP + Acetate <=> ADP + Acetyl phosphate (R00315, EC 2.7.2.1). Catalysed by acetate kinase: CDEST_10101 (87946603).
Acetate <=> Acetyl-CoA. ATP + Acetate + CoA <=> AMP + Diphosphate + Acetyl-CoA (R00235, EC 6.2.1.1). Catalysed by acetyl-CoA synthetase: CDEST_06830 (87943333).
L-Gulonate <=> L-Gulono-1,4-lactone. L-Gulono-1,4-lactone + H2O <=> L-Gulonate (R02933, EC 3.1.1.17). Catalysed by gluconolactonase: CDEST_03885 (87940388), CDEST_10210 (87946712), CDEST_10692 (87947192), CDEST_14208 (87950708), CDEST_14782 (87951282).
2-Oxo-3-hydroxy-4-phosphobutanoate <=> O-Phospho-4-hydroxy-L-threonine. O-Phospho-4-hydroxy-L-threonine + 2-Oxoglutarate <=> 2-Oxo-3-hydroxy-4-phosphobutanoate + L-Glutamate (R05085, EC 2.6.1.52). Catalysed by phosphoserine aminotransferase: CDEST_14077.
Pyridoxine phosphate <=> Pyridoxal phosphate. Pyridoxine phosphate + Oxygen <=> Hydrogen peroxide + Pyridoxal phosphate (R00278, EC 1.4.3.5). Catalysed by pyridoxamine 5'-phosphate oxidase: CDEST_08503 (87945006).
D-Galactonate <=> 2-Dehydro-3-deoxy-D-galactonate. D-Galactonate <=> 2-Dehydro-3-deoxy-D-galactonate + H2O (R03033, EC 4.2.1.6). Catalysed by galactonate dehydratase: CDEST_05707 (87942210), CDEST_11498 (87947998).
L-Tryptophan <=> Tryptamine. L-Tryptophan <=> Tryptamine + CO2 (R00685, EC 4.1.1.105, 4.1.1.28). Catalysed by aromatic-L-amino-acid/L-tryptophan decarboxylase: CDEST_05379.
17alpha-Hydroxyprogesterone <=> 5alpha-Pregnan-17alpha-ol-3,20-dione. 5alpha-Pregnan-17alpha-ol-3,20-dione + NADP+ <=> 17alpha-Hydroxyprogesterone + NADPH + H+ (R13215, EC 1.3.1.22). Catalysed by 3-oxo-5-alpha-steroid 4-dehydrogenase 1: CDEST_07268 (87943771).
2-trans,6-trans-Farnesal <=> Farnesoic acid. 2-trans,6-trans-Farnesal + NAD+ + H2O <=> Farnesoic acid + NADH + H+ (R08146, EC 1.2.1.3). Catalysed by aldehyde dehydrogenase (NAD+): CDEST_06925, CDEST_07357, CDEST_09415, CDEST_13484.
5,6-Dihydrouracil <=> 3-Ureidopropionate. 5,6-Dihydrouracil + H2O <=> 3-Ureidopropionate (R02269, EC 3.5.2.2). Catalysed by dihydropyrimidinase: CDEST_14315 (87950815).
(R)-5,6-Dihydrothymine <=> (R)-3-Ureidoisobutyrate. (R)-5,6-Dihydrothymine + H2O <=> (R)-3-Ureidoisobutyrate (R03055, EC 3.5.2.2). Catalysed by dihydropyrimidinase: CDEST_14315.
L-Threonine <=> 2-Oxobutanoate. L-Threonine <=> 2-Oxobutanoate + Ammonia (R00996, EC 4.3.1.19). Catalysed by threonine dehydratase: CDEST_12689, CDEST_13977; L-serine/L-threonine ammonia-lyase: CDEST_04561.
(Gal)1 (GlcNAc)2 (S)1 <=> (Gal)1 (GlcNAc)1 (S)1. G13074 + H2O <=> G01391 + N-Acetyl-D-glucosamine (R07809, EC 3.2.1.52). Catalysed by hexosaminidase: CDEST_02693 (87939196), CDEST_07524 (87944027), CDEST_14941 (87951441).
(Gal)1 (GlcNAc)2 (S)2 <=> (Gal)1 (GlcNAc)1 (S)1. G13073 + H2O <=> G01391 + N-Acetyl-D-glucosamine 6-sulfate (R07810, EC 3.2.1.52). Catalysed by hexosaminidase: CDEST_02693, CDEST_07524, CDEST_14941.
L-Cystathionine <=> L-Cysteine. L-Cystathionine + H2O <=> L-Cysteine + Ammonia + 2-Oxobutanoate (R01001, EC 4.4.1.1). Catalysed by cystathionine gamma-lyase: CDEST_09899 (87946401).
L-Tyrosine <=> Tyramine. L-Tyrosine <=> Tyramine + CO2 (R00736, EC 4.1.1.28). Catalysed by aromatic-L-amino-acid/L-tryptophan decarboxylase: CDEST_05379.
Ammonia <=> L-Glutamine. ATP + L-Glutamate + Ammonia <=> ADP + Orthophosphate + L-Glutamine (R00253, EC 6.3.1.2). Catalysed by glutamine synthetase: CDEST_01380 (87937883), CDEST_07626 (87944129), CDEST_13517 (87950017).
(2R)-3-Sulfolactate <=> 3-Sulfopyruvate. (2R)-3-Sulfolactate + NAD+ <=> 3-Sulfopyruvate + NADH + H+ (R07136, EC 1.1.1.37). Catalysed by malate dehydrogenase: CDEST_00876, CDEST_03969, CDEST_05887.
O-Phospho-L-homoserine <=> L-Threonine. O-Phospho-L-homoserine + H2O <=> L-Threonine + Orthophosphate (R01466, EC 4.2.3.1). Catalysed by threonine synthase: CDEST_06908 (87943411).
(GlcNAc)2 (Man)5 (Asn)1 => (GlcNAc)2 (Man)9 (Asn)1. GDP-D-mannose + G10694 <=> GDP + G01813 (R08599, EC 2.4.1.232). Catalysed by alpha 1,6-mannosyltransferase: CDEST_07757 (87944260), CDEST_14365 (87950865).
10,11-Epoxy-3-geranylgeranylindole <=> Emindole SB (R10352). Catalysed by paspaline synthase: CDEST_11945 (87948445), CDEST_13060 (87949560).
14,15-Epoxyemindole SB <=> Paspaline (R10353). Catalysed by paspaline synthase: CDEST_11945, CDEST_13060.
Acetoacetate <=> (R)-3-Hydroxybutanoate. (R)-3-Hydroxybutanoate + NAD+ <=> Acetoacetate + NADH + H+ (R01361, EC 1.1.1.30). Catalysed by 3-hydroxybutyrate dehydrogenase: CDEST_08121 (87944624).
3-Aminopropanal <=> beta-Alanine. 3-Aminopropanal + NAD+ + H2O <=> beta-Alanine + NADH + H+ (R00904, EC 1.2.1.3). Catalysed by aldehyde dehydrogenase (NAD+): CDEST_06925, CDEST_07357, CDEST_09415, CDEST_13484.
8-Amino-7-(carboxyamino)nonanoate <=> Dethiobiotin. 8-Amino-7-(carboxyamino)nonanoate + ATP <=> Dethiobiotin + ADP + Orthophosphate (R12934, EC 6.3.3.3). Catalysed by bifunctional dethiobiotin synthetase / spermidine---8-amino-7-oxononanoate transaminase: CDEST_08309.
N-Acetyl-alpha-D-galactosamine 1-phosphate <=> UDP-N-acetyl-D-galactosamine. UTP + N-Acetyl-alpha-D-galactosamine 1-phosphate <=> Diphosphate + UDP-N-acetyl-D-galactosamine (R10183, EC 2.7.7.83). Catalysed by UDP-N-acetylglucosamine/UDP-N-acetylgalactosamine diphosphorylase: CDEST_12288.
Lycopene <=> gamma-Carotene (R05341, EC 5.5.1.19). Catalysed by 15-cis-phytoene synthase / lycopene beta-cyclase: CDEST_08157.
Testosterone <=> Dihydrotestosterone. Dihydrotestosterone + NADP+ <=> Testosterone + NADPH + H+ (R02497, EC 1.3.1.22). Catalysed by 3-oxo-5-alpha-steroid 4-dehydrogenase 1: CDEST_07268; 3-oxo-5-alpha-steroid 4-dehydrogenase 3 / polyprenol reductase: CDEST_00991 (87937494).
1D-myo-Inositol 3-phosphate <=> myo-Inositol. 1D-myo-Inositol 3-phosphate + H2O <=> myo-Inositol + Orthophosphate (R01187, EC 3.1.3.25). Catalysed by myo-inositol-1(or 4)-monophosphatase: CDEST_08577 (87945080), CDEST_12887 (87949387).
5-Hydroxy-L-tryptophan <=> Serotonin. 5-Hydroxy-L-tryptophan <=> Serotonin + CO2 (R02701, EC 4.1.1.28). Catalysed by aromatic-L-amino-acid/L-tryptophan decarboxylase: CDEST_05379.
(S)-Malate <=> Pyruvate + CO2. (S)-Malate + NADP+ <=> Pyruvate + CO2 + NADPH + H+ (R00216, EC 1.1.1.40). Catalysed by malate dehydrogenase (oxaloacetate-decarboxylating)(NADP+): CDEST_04624 (87941127).
D-erythro-3-Methylmalate <=> 2-Oxobutanoate. 2-Oxobutanoate + CO2 + NADH + H+ <=> D-erythro-3-Methylmalate + NAD+ (R00994, EC 1.1.1.85). Catalysed by 3-isopropylmalate dehydrogenase: CDEST_00981, CDEST_14226.
Catechol <=> cis,cis-Muconate. Catechol + Oxygen <=> cis,cis-Muconate (R00817, EC 1.13.11.1). Catalysed by catechol 1,2-dioxygenase: CDEST_00952 (87937455), CDEST_07296 (87943799), CDEST_07374 (87943877).
[Lipoyl-carrier protein E2]-N6-octanoyl-L-lysine <=> Enzyme N6-(dihydrolipoyl)lysine. [Lipoyl-carrier protein E2]-N6-octanoyl-L-lysine + [Fe-S] cluster scaffold protein carrying a [4Fe-4S]2+ cluster + 2 S-Adenosyl-L-methionine + 2 Reduced [2Fe-2S] ferredoxin + 8 H+ <=> Enzyme N6-(dihydrolipoyl)lysine + [Fe-S] cluster scaffold protein + 2 Hydrogen sulfide + 4 Fe2+ + 2 L-Methionine + 2 5'-Deoxyadenosine + 2 Oxidized [2Fe-2S] ferredoxin (R12423, EC 2.8.1.8). Catalysed by lipoyl synthase: CDEST_07703.
2,5-Dioxopentanoate <=> 2-Oxoglutarate. 2,5-Dioxopentanoate + NADP+ + H2O <=> 2-Oxoglutarate + NADPH + H+ (R00264, EC 1.2.1.3). Catalysed by aldehyde dehydrogenase (NAD+): CDEST_06925, CDEST_07357, CDEST_09415, CDEST_13484.
Guanine <=> Xanthine. Guanine + H2O <=> Xanthine + Ammonia (R01676, EC 3.5.4.3). Catalysed by guanine deaminase: CDEST_03960 (87940463), CDEST_11070 (87947570).
5-(2-Hydroxyethyl)-4-methylthiazole <=> 4-Methyl-5-(2-phosphooxyethyl)thiazole. ATP + 5-(2-Hydroxyethyl)-4-methylthiazole <=> ADP + 4-Methyl-5-(2-phosphooxyethyl)thiazole (R04448, EC 2.7.1.50). Catalysed by thiamine-phosphate diphosphorylase / hydroxyethylthiazole kinase: CDEST_00909.
4-Amino-5-hydroxymethyl-2-methylpyrimidine <=> 4-Amino-2-methyl-5-(phosphooxymethyl)pyrimidine. ATP + 4-Amino-5-hydroxymethyl-2-methylpyrimidine <=> ADP + 4-Amino-2-methyl-5-(phosphooxymethyl)pyrimidine (R03471, EC 2.7.1.49). Catalysed by hydroxymethylpyrimidine/phosphomethylpyrimidine kinase / thiaminase: CDEST_00213.
4-Amino-5-hydroxymethyl-2-methylpyrimidine diphosphate + 4-Methyl-5-(2-phosphooxyethyl)thiazole <=> Thiamin monophosphate. 4-Amino-5-hydroxymethyl-2-methylpyrimidine diphosphate + 4-Methyl-5-(2-phosphooxyethyl)thiazole <=> Diphosphate + Thiamin monophosphate (R03223, EC 2.5.1.3). Catalysed by thiamine-phosphate diphosphorylase / hydroxyethylthiazole kinase: CDEST_00909.
gamma-Carotene <=> beta-Carotene (R03824, EC 5.5.1.19). Catalysed by 15-cis-phytoene synthase / lycopene beta-cyclase: CDEST_08157.
Prephenate <=> 3-(4-Hydroxyphenyl)pyruvate. Prephenate + NADP+ <=> 3-(4-Hydroxyphenyl)pyruvate + CO2 + NADPH + H+ (R01730, EC 1.3.1.13). Catalysed by prephenate dehydrogenase (NADP+): CDEST_00230 (87936733).
1D-myo-Inositol 1,3,4,6-tetrakisphosphate <=> 1D-myo-Inositol 1,3,4,5,6-pentakisphosphate. ATP + 1D-myo-Inositol 1,3,4,6-tetrakisphosphate <=> ADP + 1D-myo-Inositol 1,3,4,5,6-pentakisphosphate (R03478, EC 2.7.1.140). Catalysed by inositol-polyphosphate multikinase: CDEST_10834 (87947334).
1D-myo-Inositol 1,3,4,5,6-pentakisphosphate <=> Phytic acid. Phytic acid + ADP <=> 1D-myo-Inositol 1,3,4,5,6-pentakisphosphate + ATP (R05202, EC 2.7.1.158). Catalysed by inositol-pentakisphosphate 2-kinase: CDEST_01202 (87937705).
L-Arogenate <=> L-Phenylalanine. L-Arogenate <=> L-Phenylalanine + H2O + CO2 (R00691, EC 4.2.1.51). Catalysed by prephenate dehydratase: CDEST_00537.
L-Glutamate 5-semialdehyde <=> L-Glutamate. L-Glutamate 5-semialdehyde + NADP+ + H2O <=> L-Glutamate + NADPH + H+ (R13148, EC 1.2.1.88). Catalysed by 1-pyrroline-5-carboxylate dehydrogenase: CDEST_07133 (87943636), CDEST_09980 (87946482).
myo-Inositol <=> D-Glucuronate. myo-Inositol + Oxygen <=> D-Glucuronate + H2O (R01184, EC 1.13.99.1). Catalysed by inositol oxygenase: CDEST_05785 (87942288).
O-Acetyl-L-serine + Hydrogen sulfide <=> L-Cysteine. O-Acetyl-L-serine + Hydrogen sulfide <=> L-Cysteine + Acetate (R00897, EC 2.5.1.47). Catalysed by cysteine synthase: CDEST_01210 (87937713), CDEST_12262 (87948762); O-acetylhomoserine/O-acetylserine sulfhydrylase: CDEST_06326 (87942829), CDEST_09285 (87945788), CDEST_11468 (87947968).
N-Acylsphingosine <=> Glucosylceramide. UDP-glucose + N-Acylsphingosine <=> UDP + Glucosylceramide (R01497, EC 2.4.1.80). Catalysed by ceramide glucosyltransferase: CDEST_04415 (87940918).
Betaine aldehyde <=> Betaine. Betaine aldehyde + NAD+ + H2O <=> Betaine + NADH + 2 H+ (R02565, EC 1.2.1.8). Catalysed by betaine-aldehyde dehydrogenase: CDEST_13917 (87950417).
Betaine aldehyde <=> Betaine. Betaine aldehyde + NADP+ + H2O <=> Betaine + NADPH + 2 H+ (R02566, EC 1.2.1.8). Catalysed by betaine-aldehyde dehydrogenase: CDEST_13917.
UDP-alpha-D-galactose <=> UDP-alpha-D-galactofuranose (R00505, EC 5.4.99.9). Catalysed by UDP-galactopyranose mutase: CDEST_06534 (87943037).
Hexadecanoic acid <=> Palmitoyl-CoA. ATP + Hexadecanoic acid + CoA <=> AMP + Palmitoyl-CoA + Diphosphate (R01280, EC 6.2.1.3). Catalysed by long-chain-fatty-acid---CoA ligase: CDEST_06328 (87942831), CDEST_08425 (87944928), CDEST_08874 (87945377).
Ubiquinone + NADH + H+ => Ubiquinol + NAD+. Ubiquinone + NADH + H+ + 4 H+ <=> Ubiquinol + NAD+ + 4 H+ (R11945, EC 7.1.1.2). Catalysed by NADH dehydrogenase (ubiquinone) Fe-S protein 1: CDEST_06758 (87943261); NADH dehydrogenase (ubiquinone) Fe-S protein 2: CDEST_02620 (87939123); NADH dehydrogenase (ubiquinone) Fe-S protein 3: CDEST_08962 (87945465); NADH dehydrogenase (ubiquinone) Fe-S protein 7: CDEST_04155 (87940658), CDEST_10761 (87947261), CDEST_13775 (87950275); NADH dehydrogenase (ubiquinone) Fe-S protein 8: CDEST_04007 (87940510); NADH dehydrogenase (ubiquinone) flavoprotein 1: CDEST_08909 (87945412); NADH dehydrogenase (ubiquinone) flavoprotein 2: CDEST_13689 (87950189).
Ubiquinone + Succinate <=> Ubiquinol + Fumarate (R13223, EC 1.3.5.1). Catalysed by succinate dehydrogenase (ubiquinone) flavoprotein subunit: CDEST_02729; succinate dehydrogenase (ubiquinone) iron-sulfur subunit: CDEST_02730.
D-Ribose 5-phosphate <=> 5-Phospho-alpha-D-ribose 1-diphosphate. ATP + D-Ribose 5-phosphate <=> AMP + 5-Phospho-alpha-D-ribose 1-diphosphate (R01049, EC 2.7.6.1). Catalysed by ribose-phosphate pyrophosphokinase: CDEST_05518 (87942021), CDEST_06750 (87943253), CDEST_06751 (87943254), CDEST_07006 (87943509).
(Glc)3 (GlcNAc)2 (Man)9 (PP-Dol)1 + Protein asparagine <=> Dolichyl diphosphate + (Glc)3 (GlcNAc)2 (Man)9 (Asn)1. Protein asparagine + G00008 <=> Dolichyl diphosphate + G00009 (R05976, EC 2.4.99.18). Catalysed by dolichyl-diphosphooligosaccharide---protein glycosyltransferase subunit 4: CDEST_06784 (87943287); dolichyl-diphosphooligosaccharide---protein glycosyltransferase: CDEST_09942 (87946444); dolichyl-diphosphooligosaccharide---protein glycosyltransferase subunit 1 (ribophorin I): CDEST_02983 (87939486); dolichyl-diphosphooligosaccharide---protein glycosyltransferase subunit 2 (ribophorin II): CDEST_12413 (87948913); dolichyl-diphosphooligosaccharide---protein glycosyltransferase subunit DAD1/OST2: CDEST_03069 (87939572); dolichyl-diphosphooligosaccharide---protein glycosyltransferase subunit 3/6: CDEST_14147 (87950647); dolichyl-diphosphooligosaccharide---protein glycosyltransferase subunit DDOST/WBP1: CDEST_07985 (87944488).
D-Ribose 5-phosphate + D-Glyceraldehyde 3-phosphate + L-Glutamine <=> Pyridoxal phosphate. D-Ribose 5-phosphate + D-Glyceraldehyde 3-phosphate + L-Glutamine <=> Pyridoxal phosphate + L-Glutamate + 3 H2O + Orthophosphate (R10089, EC 4.3.3.6). Catalysed by pyridoxal 5'-phosphate synthase pdxS subunit: CDEST_03986 (87940489); pyridoxal 5'-phosphate synthase pdxT subunit: CDEST_03985 (87940488).
2-Oxoadipate <=> Glutaryl-CoA. 2-Oxoadipate + CoA + NAD+ <=> Glutaryl-CoA + CO2 + NADH + H+ (R01933, EC 1.2.1.-). Catalysed by dihydrolipoyl dehydrogenase: CDEST_03375; 2-oxoglutarate dehydrogenase E2 component (dihydrolipoamide succinyltransferase): CDEST_02467, CDEST_03347.
3-Dehydroshikimate <=> 3,4-Dihydroxybenzoate. 3-Dehydroshikimate <=> 3,4-Dihydroxybenzoate + H2O (R01627, EC 4.2.1.118). Catalysed by 3-dehydroshikimate dehydratase: CDEST_12886 (87949386).
Malonyl-[acyl-carrier protein] + Hexadecanoyl-[acp] <=> 3-Oxostearoyl-[acp]. Hexadecanoyl-[acp] + Malonyl-[acyl-carrier protein] <=> 3-Oxostearoyl-[acp] + Acyl-carrier protein + CO2 (R07762, EC 2.3.1.179, 2.3.1.199). Catalysed by 3-oxoacyl-[acyl-carrier-protein] synthase II: CDEST_00950; fatty acid elongase 3: CDEST_04646 (87941149), CDEST_12539 (87949039).
3-Oxostearoyl-[acp] <=> (3R)-3-Hydroxyoctadecanoyl-[acyl-carrier protein]. 3-Oxostearoyl-[acp] + NADPH + H+ <=> (3R)-3-Hydroxyoctadecanoyl-[acyl-carrier protein] + NADP+ (R07763, EC 1.1.1.100). Catalysed by 3-oxoacyl-[acyl-carrier protein] reductase: CDEST_06176, CDEST_07030, CDEST_09201, CDEST_09662, CDEST_13162, CDEST_13594, CDEST_14780.
Octanoic acid <=> [Lipoyl-carrier protein E2]-N6-octanoyl-L-lysine. ATP + Octanoic acid + Lipoyl-carrier protein E2 <=> [Lipoyl-carrier protein E2]-N6-octanoyl-L-lysine + AMP + Diphosphate (R12429, EC 6.3.1.20). Catalysed by lipoate---protein ligase: CDEST_07414 (87943917).
Hexadecanoic acid <=> Palmitoyl-CoA. Palmitoyl-CoA + H2O <=> CoA + Hexadecanoic acid (R01274, EC 3.1.2.22). Catalysed by palmitoyl-protein thioesterase: CDEST_10777 (87947277).
Palmitoyl-CoA + Retinol <=> CoA + Retinyl palmitate (R02367, EC 2.3.1.76). Catalysed by diacylglycerol O-acyltransferase 1: CDEST_01007.
Retinol <=> Retinal. Retinol + NAD+ <=> Retinal + NADH + H+ (R02124, EC 1.1.1.1). Catalysed by S-(hydroxymethyl)glutathione dehydrogenase / alcohol dehydrogenase: CDEST_13403 (87949903); alcohol dehydrogenase, propanol-preferring: CDEST_01741 (87938244), CDEST_05574 (87942077), CDEST_06144 (87942647), CDEST_06647 (87943150), CDEST_09692 (87946195), CDEST_11876 (87948376), CDEST_14533 (87951033).
Links Retinol and Retinyl ester. Acyl-CoA + Retinol <=> CoA + Retinyl ester (R02366, EC 2.3.1.76). Catalysed by diacylglycerol O-acyltransferase 1: CDEST_01007.
11-cis-Retinol <=> 11-cis-Retinyl palmitate. Palmitoyl-CoA + 11-cis-Retinol <=> CoA + 11-cis-Retinyl palmitate (R08381, EC 2.3.1.76). Catalysed by diacylglycerol O-acyltransferase 1: CDEST_01007.
CoA <=> Acyl-carrier protein. CoA + Apo-[acyl-carrier protein] <=> Adenosine 3',5'-bisphosphate + Acyl-carrier protein (R01625, EC 2.7.8.7, 2.7.8.-). Catalysed by holo-[acyl-carrier protein] synthase: CDEST_05355 (87941858); 4'-phosphopantetheinyl transferase: CDEST_08123 (87944626).
Hexadecanoyl-[acp] <=> Palmitoyl-CoA. Hexadecanoyl-[acp] + CoA <=> Palmitoyl-CoA + Acyl-carrier protein (R10700, EC 2.3.1.86). Catalysed by fatty acid synthase subunit beta, fungi type: CDEST_11069, CDEST_14344.
Malonyl-CoA <=> Very-long-chain 3-oxoacyl-CoA. Very-long-chain acyl-CoA + Malonyl-CoA <=> Very-long-chain 3-oxoacyl-CoA + CO2 + CoA (R10825, EC 2.3.1.199). Catalysed by fatty acid elongase 3: CDEST_04646, CDEST_12539.
Acetoacetyl-CoA <=> Acetoacetate. Succinyl-CoA + Acetoacetate <=> Succinate + Acetoacetyl-CoA (R00410, EC 2.8.3.5). Catalysed by 3-oxoacid CoA-transferase: CDEST_03418 (87939921), CDEST_11753 (87948253).
Acetoacetyl-CoA <=> Acetoacetate. ATP + Acetoacetate + CoA <=> AMP + Diphosphate + Acetoacetyl-CoA (R01357, EC 6.2.1.16). Catalysed by acetoacetyl-CoA synthetase: CDEST_00193 (87936696), CDEST_04618 (87941121).
Acetoacetyl-CoA <=> (S)-3-Hydroxybutanoyl-CoA. (S)-3-Hydroxybutanoyl-CoA + NADP+ <=> Acetoacetyl-CoA + NADPH + H+ (R01976, EC 1.1.1.157). Catalysed by 3-hydroxybutyryl-CoA dehydrogenase: CDEST_04840.
Episterol <=> 5,7,24(28)-Ergostatrienol. Episterol + 2 Ferrocytochrome b5 + Oxygen + 2 H+ <=> 5,7,24(28)-Ergostatrienol + 2 Ferricytochrome b5 + 2 H2O (R07505). Catalysed by Delta7-sterol 5-desaturase: CDEST_00872, CDEST_02548.
Carnosine <=> beta-Alanyl-N(pi)-methyl-L-histidine. S-Adenosyl-L-methionine + Carnosine <=> S-Adenosyl-L-homocysteine + beta-Alanyl-N(pi)-methyl-L-histidine (R02144, EC 2.1.1.22). Catalysed by carnosine N-methyltransferase: CDEST_14729 (87951229).
3-Oxopropanoate <=> beta-Alanine. beta-Alanine + 2-Oxoglutarate <=> 3-Oxopropanoate + L-Glutamate (R00908, EC 2.6.1.19). Catalysed by 4-aminobutyrate aminotransferase / (S)-3-amino-2-methylpropionate transaminase: CDEST_00940, CDEST_07438.
Methylmalonate <=> (R)-Methylmalonyl-CoA. Methylmalonate + CoA + ATP <=> (R)-Methylmalonyl-CoA + AMP + Diphosphate (R03383, EC 6.2.1.-). Catalysed by malonyl-CoA/methylmalonyl-CoA synthetase: CDEST_12332 (87948832).
Propanoyl-CoA <=> 2-Methylacetoacetyl-CoA. Propanoyl-CoA + Acetyl-CoA <=> CoA + 2-Methylacetoacetyl-CoA (R00927, EC 2.3.1.16). Catalysed by acetyl-CoA acyltransferase 1: CDEST_05901, CDEST_11141, CDEST_11748.
Propanoyl-CoA <=> Enzyme N6-(S-propyldihydrolipoyl)lysine. Propanoyl-CoA + Enzyme N6-(dihydrolipoyl)lysine <=> CoA + Enzyme N6-(S-propyldihydrolipoyl)lysine (R10998, EC 2.3.1.168). Catalysed by 2-oxoisovalerate dehydrogenase E2 component (dihydrolipoyl transacylase): CDEST_02740.
2,5-Dichloro-4-oxohex-2-enedioate <=> 2,5-Dichloro-carboxymethylenebut-2-en-4-olide. 2,5-Dichloro-carboxymethylenebut-2-en-4-olide + H2O <=> 2,5-Dichloro-4-oxohex-2-enedioate (R06835, EC 3.1.1.45). Catalysed by carboxymethylenebutenolidase: CDEST_00533 (87937036), CDEST_06802 (87943305).
L-Glutamate <=> L-Glutamine. L-Glutamine + H2O <=> L-Glutamate + Ammonia (R00256, EC 6.3.5.5). Catalysed by carbamoyl-phosphate synthase large subunit: CDEST_02886; carbamoyl-phosphate synthase small subunit: CDEST_05245; carbamoyl-phosphate synthase / aspartate carbamoyltransferase: CDEST_08502.
2-Oxoglutaramate <=> 2-Oxoglutarate. 2-Oxoglutaramate + H2O <=> 2-Oxoglutarate + Ammonia (R00269, EC 3.5.1.3). Catalysed by omega-amidase: CDEST_13574 (87950074).
2-Oxoglutarate <=> L-Glutamate. 2 L-Glutamate + NAD+ <=> L-Glutamine + 2-Oxoglutarate + NADH + H+ (R00093, EC 1.4.1.14). Catalysed by glutamate synthase (NADH): CDEST_06394 (87942897).
L-Glutamate <=> (S)-1-Pyrroline-5-carboxylate. (S)-1-Pyrroline-5-carboxylate + NAD+ + 2 H2O <=> L-Glutamate + NADH + H+ (R00707, EC 1.2.1.88). Catalysed by 1-pyrroline-5-carboxylate dehydrogenase: CDEST_07133, CDEST_09980.
2-Oxoglutarate <=> L-Glutamate. L-Glutamate + NAD+ + H2O <=> 2-Oxoglutarate + Ammonia + NADH + H+ (R00243, EC 1.4.1.2). Catalysed by glutamate dehydrogenase: CDEST_00194 (87936697).
Glycine + 2-Oxoglutarate <=> Glyoxylate + L-Glutamate. Glycine + H2O + Oxygen <=> Glyoxylate + Ammonia + Hydrogen peroxide (R00366, EC 1.4.3.3). Catalysed by D-amino-acid oxidase: CDEST_10662 (87947162), CDEST_11929 (87948429).
Glyoxylate <=> (4R)-4-Hydroxy-2-oxoglutarate. (4R)-4-Hydroxy-2-oxoglutarate <=> Pyruvate + Glyoxylate (R00471, EC 4.1.3.16). Catalysed by 4-hydroxy-2-oxoglutarate aldolase: CDEST_00282 (87936785), CDEST_05705 (87942208), CDEST_06931 (87943434), CDEST_07180 (87943683), CDEST_09564 (87946067), CDEST_11167 (87947667), CDEST_11394 (87947894).
(4R)-4-Hydroxy-2-oxoglutarate <=> L-erythro-4-Hydroxyglutamate. L-erythro-4-Hydroxyglutamate + 2-Oxoglutarate <=> (4R)-4-Hydroxy-2-oxoglutarate + L-Glutamate (R05052, EC 2.6.1.1). Catalysed by aspartate aminotransferase, cytoplasmic: CDEST_03574, CDEST_05479; aspartate aminotransferase, mitochondrial: CDEST_08633.
L-erythro-4-Hydroxyglutamate <=> L-1-Pyrroline-3-hydroxy-5-carboxylate. L-1-Pyrroline-3-hydroxy-5-carboxylate + NAD+ + 2 H2O <=> L-erythro-4-Hydroxyglutamate + NADH + H+ (R04444, EC 1.2.1.88). Catalysed by 1-pyrroline-5-carboxylate dehydrogenase: CDEST_07133, CDEST_09980.
L-erythro-4-Hydroxyglutamate <=> L-1-Pyrroline-3-hydroxy-5-carboxylate. L-1-Pyrroline-3-hydroxy-5-carboxylate + NADP+ + 2 H2O <=> L-erythro-4-Hydroxyglutamate + NADPH + H+ (R04445, EC 1.2.1.88). Catalysed by 1-pyrroline-5-carboxylate dehydrogenase: CDEST_07133, CDEST_09980.
L-erythro-4-Hydroxyglutamate <=> L-4-Hydroxyglutamate semialdehyde. L-erythro-4-Hydroxyglutamate + NADH + H+ <=> L-4-Hydroxyglutamate semialdehyde + NAD+ + H2O (R05051, EC 1.2.1.88). Catalysed by 1-pyrroline-5-carboxylate dehydrogenase: CDEST_07133, CDEST_09980.
L-Serine + Glyoxylate <=> Glycine + Hydroxypyruvate. L-Serine + Pyruvate <=> Hydroxypyruvate + L-Alanine (R00585, EC 2.6.1.51). Catalysed by alanine-glyoxylate transaminase / serine-glyoxylate transaminase / serine-pyruvate transaminase: CDEST_06463.
Pyridoxine <=> Pyridoxine phosphate. ATP + Pyridoxine <=> ADP + Pyridoxine phosphate (R01909, EC 2.7.1.35). Catalysed by pyridoxine kinase: CDEST_02835 (87939338).
Glycine <=> L-Threonine. L-Threonine <=> Glycine + Acetaldehyde (R00751, EC 4.1.2.48). Catalysed by threonine aldolase: CDEST_02818 (87939321), CDEST_03337 (87939840), CDEST_05658 (87942161).
alpha-Aminopropiononitrile <=> Alanine. alpha-Aminopropiononitrile + 2 H2O <=> Alanine + Ammonia (R03542, EC 3.5.5.1). Catalysed by nitrilase: CDEST_02435 (87938938), CDEST_04455 (87940958), CDEST_06152 (87942655), CDEST_07407 (87943910), CDEST_07514 (87944017), CDEST_08723 (87945226), CDEST_09041 (87945544), CDEST_10613 (87947113).
gamma-Amino-gamma-cyanobutanoate <=> Glutamate. gamma-Amino-gamma-cyanobutanoate + 2 H2O <=> Glutamate + Ammonia (R01887, EC 3.5.5.1). Catalysed by nitrilase: CDEST_02435, CDEST_04455, CDEST_06152, CDEST_07407, CDEST_07514, CDEST_08723, CDEST_09041, CDEST_10613.
3-Cyano-L-alanine <=> L-Aspartate. 3-Cyano-L-alanine + 2 H2O <=> L-Aspartate + Ammonia (R00486, EC 3.5.5.4). Catalysed by beta-cyano-L-alanine hydratase/nitrilase: CDEST_11466 (87947966).
Pyruvate <=> (S)-Lactate. (S)-Lactate + 2 Ferricytochrome c <=> Pyruvate + 2 Ferrocytochrome c + 2 H+ (R00196, EC 1.1.2.3). Catalysed by L-lactate dehydrogenase (cytochrome): CDEST_04927 (87941430), CDEST_05189 (87941692), CDEST_07181 (87943684), CDEST_07699 (87944202).
Acetate <=> Acetyl-CoA. Acetyl-CoA + H2O <=> CoA + Acetate (R00227, EC 3.1.2.1). Catalysed by acetyl-CoA hydrolase: CDEST_09786 (87946288).
Acetate <=> Acetyl adenylate. ATP + Acetate <=> Diphosphate + Acetyl adenylate (R00316, EC 6.2.1.1). Catalysed by acetyl-CoA synthetase: CDEST_06830.
Acetyl adenylate <=> Acetyl-CoA. Acetyl adenylate + CoA <=> AMP + Acetyl-CoA (R00236, EC 6.2.1.1). Catalysed by acetyl-CoA synthetase: CDEST_06830.
Acetaldehyde <=> Acetate. Acetaldehyde + NAD+ + H2O <=> Acetate + NADH + H+ (R00710, EC 1.2.1.3). Catalysed by aldehyde dehydrogenase (NAD+): CDEST_06925, CDEST_07357, CDEST_09415, CDEST_13484.
(R)-Lactate <=> Methylglyoxal. (R)-Lactate <=> Methylglyoxal + H2O (R09796, EC 4.2.1.130). Catalysed by D-lactate dehydratase: CDEST_01652 (87938155), CDEST_11630 (87948130).
Pyruvate <=> (R)-Lactate. (R)-Lactate + 2 Ferricytochrome c <=> Pyruvate + 2 Ferrocytochrome c + 2 H+ (R00197, EC 1.1.2.4). Catalysed by D-lactate dehydrogenase (cytochrome): CDEST_04275 (87940778), CDEST_08200 (87944703), CDEST_12131 (87948631).
Acetyl phosphate <=> Acetate. Acetyl phosphate + H2O <=> Acetate + Orthophosphate (R00317, EC 3.6.1.7). Catalysed by acylphosphatase: CDEST_09960 (87946462).
Pyruvate <=> Acetyl-CoA. Pyruvate + CoA + NAD+ <=> Acetyl-CoA + CO2 + NADH + H+ (R00209, EC 1.2.1.104). Catalysed by pyruvate dehydrogenase E1 component subunit alpha: CDEST_00922 (87937425); pyruvate dehydrogenase E1 component subunit beta: CDEST_08385 (87944888); dihydrolipoyl dehydrogenase: CDEST_03375; pyruvate dehydrogenase E2 component (dihydrolipoyllysine-residue acetyltransferase): CDEST_05774 (87942277).
Pyruvate <=> (R)-Lactate. (R)-Lactate + NAD+ <=> Pyruvate + NADH + H+ (R00704, EC 1.1.1.28). Catalysed by D-lactate dehydrogenase: CDEST_09381 (87945884).
Pyruvate <=> L-Cysteine. L-Cysteine + H2O <=> Hydrogen sulfide + Pyruvate + Ammonia (R00782, EC 4.4.1.1, 4.4.1.13). Catalysed by cystathionine gamma-lyase: CDEST_09899; cysteine-S-conjugate beta-lyase: CDEST_05077.
L-Cystine <=> Thiocysteine. L-Cystine + H2O <=> Pyruvate + Ammonia + Thiocysteine (R02408, EC 4.4.1.1, 4.4.1.13). Catalysed by cystathionine gamma-lyase: CDEST_09899; cysteine-S-conjugate beta-lyase: CDEST_05077.
L-Cysteate <=> 3-Sulfopyruvate. L-Cysteate + 2-Oxoglutarate <=> 3-Sulfopyruvate + L-Glutamate (R02433, EC 2.6.1.1). Catalysed by aspartate aminotransferase, cytoplasmic: CDEST_03574, CDEST_05479; aspartate aminotransferase, mitochondrial: CDEST_08633.
Pyruvate <=> Mercaptopyruvate. Mercaptopyruvate + Thioredoxin <=> Hydrogen sulfide + Pyruvate + Thioredoxin disulfide (R03105, EC 2.8.1.2). Catalysed by thiosulfate/3-mercaptopyruvate sulfurtransferase: CDEST_12563 (87949063).
3-Sulfinylpyruvate <=> 3-Sulfino-L-alanine. 3-Sulfino-L-alanine + 2-Oxoglutarate <=> 3-Sulfinylpyruvate + L-Glutamate (R02619, EC 2.6.1.1). Catalysed by aspartate aminotransferase, cytoplasmic: CDEST_03574, CDEST_05479; aspartate aminotransferase, mitochondrial: CDEST_08633.
3-Sulfino-L-alanine <=> L-Cysteine. L-Cysteine + Oxygen <=> 3-Sulfino-L-alanine (R00893, EC 1.13.11.20). Catalysed by cysteine dioxygenase: CDEST_05359 (87941862).
L-Cysteine + [Enzyme]-cysteine <=> [Enzyme]-S-sulfanylcysteine. [Enzyme]-cysteine + L-Cysteine <=> [Enzyme]-S-sulfanylcysteine + L-Alanine (R07460, EC 2.8.1.7). Catalysed by cysteine desulfurase: CDEST_13669 (87950169).
3-Sulfino-L-alanine <=> Hypotaurine. 3-Sulfino-L-alanine <=> Hypotaurine + CO2 (R02466, EC 4.1.1.15). Catalysed by glutamate decarboxylase: CDEST_03550, CDEST_07332, CDEST_08063.
Taurine <=> L-Cysteate. L-Cysteate <=> Taurine + CO2 (R01682, EC 4.1.1.15). Catalysed by glutamate decarboxylase: CDEST_03550, CDEST_07332, CDEST_08063.
Hypotaurine <=> Taurine. Hypotaurine + NADPH + H+ + Oxygen <=> Taurine + NADP+ + H2O (R12959, EC 1.8.1.-). Catalysed by dimethylaniline monooxygenase (N-oxide forming) / hypotaurine monooxygenase: CDEST_11608 (87948108).
Pyruvate <=> (R)-Lactate. Pyruvate + (R)-2-Hydroxyglutarate <=> (R)-Lactate + 2-Oxoglutarate (R11593, EC 1.1.99.40). Catalysed by (R)-2-hydroxyglutarate---pyruvate transhydrogenase: CDEST_01219 (87937722).
Mercaptopyruvate <=> L-Cysteine. L-Cysteine + 2-Oxoglutarate <=> Mercaptopyruvate + Glutamate (R00896, EC 2.6.1.1). Catalysed by aspartate aminotransferase, cytoplasmic: CDEST_03574, CDEST_05479; aspartate aminotransferase, mitochondrial: CDEST_08633.
Phosphoenolpyruvate <=> Pyruvate. Nucleoside triphosphate + Pyruvate <=> NDP + Phosphoenolpyruvate (R02320, EC 2.7.1.40). Catalysed by pyruvate kinase: CDEST_12867.
Oxaloacetate <=> L-Aspartate. L-Aspartate + H2O + Oxygen <=> Oxaloacetate + Ammonia + Hydrogen peroxide (R00357, EC 1.4.3.2). Catalysed by L-amino-acid oxidase: CDEST_09229.
2-Oxoglutarate <=> Succinyl-CoA. 2-Oxoglutarate + CoA + NAD+ <=> Succinyl-CoA + CO2 + NADH + H+ (R08549, EC 1.2.1.105). Catalysed by 2-oxoglutarate dehydrogenase E1 component: CDEST_02466, CDEST_06547; dihydrolipoyl dehydrogenase: CDEST_03375; 2-oxoglutarate dehydrogenase E2 component (dihydrolipoamide succinyltransferase): CDEST_02467, CDEST_03347.

The pathway described above: Metabolic pathways - Colletotrichum destructivum
KEGG pathway cdet01100
